One subsystem of ecModel (SysBioChalmers/EnzymeConstrained_humanModels), a genome-scale metabolic model of Homo sapiens: 1426 reactions and 104 genes (part 1 of 7).

- arachidonate + H+ + NADPH + O2 → pmet_HMR_0931 in the cytosol. (arm), encoded by CYP3A43 or CYP2D6 or CYP3A5 or CYP2C18 or CYP2E1 or CYP2J2 or CYP19A1 or CYP1B1 or CYP2C9 or CYP2C8 or CYP1A1 or CYP1A2 or CYP4B1 or CYP2U1 or CYP3A4 or CYP3A7 or CYP2C19 or CYP2S1 or CYP4F11 or CYP4Z1 or CYP4F12 or CYP4X1 or CYP4F8 or CYP2B6 or CYP2F1 or CYP2A13 or CYP2A7 or CYP2A6.
- 2.1786e-05 prot_Q9HB55 [extracellular] + pmet_HMR_0931 [cytosol] → 7-HETE [cytosol] + H2O [cytosol] + NADP+ [cytosol]. (No1), encoded by CYP3A43.
- 2.1786e-05 prot_P10635 [extracellular] + pmet_HMR_0931 [cytosol] → 7-HETE [cytosol] + H2O [cytosol] + NADP+ [cytosol]. (No2), encoded by CYP2D6.
- 2.1786e-05 prot_P20815 [extracellular] + pmet_HMR_0931 [cytosol] → 7-HETE [cytosol] + H2O [cytosol] + NADP+ [cytosol]. (No3), encoded by CYP3A5.
- 2.1786e-05 prot_P33260 [extracellular] + pmet_HMR_0931 [cytosol] → 7-HETE [cytosol] + H2O [cytosol] + NADP+ [cytosol]. (No4), encoded by CYP2C18.
- 1.177e-05 prot_P05181 [extracellular] + pmet_HMR_0931 [cytosol] → 7-HETE [cytosol] + H2O [cytosol] + NADP+ [cytosol]. (No5), encoded by CYP2E1.
- 2.1786e-05 prot_P51589 [extracellular] + pmet_HMR_0931 [cytosol] → 7-HETE [cytosol] + H2O [cytosol] + NADP+ [cytosol]. (No6), encoded by CYP2J2.
- 5.3163e-06 prot_P11511 [extracellular] + pmet_HMR_0931 [cytosol] → 7-HETE [cytosol] + H2O [cytosol] + NADP+ [cytosol]. (No7), encoded by CYP19A1.
- 2.1786e-05 prot_Q16678 [extracellular] + pmet_HMR_0931 [cytosol] → 7-HETE [cytosol] + H2O [cytosol] + NADP+ [cytosol]. (No8), encoded by CYP1B1.
- 1.177e-05 prot_P11712 [extracellular] + pmet_HMR_0931 [cytosol] → 7-HETE [cytosol] + H2O [cytosol] + NADP+ [cytosol]. (No9), encoded by CYP2C9.
- 2.1786e-05 prot_P10632 [extracellular] + pmet_HMR_0931 [cytosol] → 7-HETE [cytosol] + H2O [cytosol] + NADP+ [cytosol]. (No10), encoded by CYP2C8.
- 2.1786e-05 prot_P04798 [extracellular] + pmet_HMR_0931 [cytosol] → 7-HETE [cytosol] + H2O [cytosol] + NADP+ [cytosol]. (No11), encoded by CYP1A1.
- 2.1786e-05 prot_P05177 [extracellular] + pmet_HMR_0931 [cytosol] → 7-HETE [cytosol] + H2O [cytosol] + NADP+ [cytosol]. (No12), encoded by CYP1A2.
- 2.1786e-05 prot_P13584 [extracellular] + pmet_HMR_0931 [cytosol] → 7-HETE [cytosol] + H2O [cytosol] + NADP+ [cytosol]. (No13), encoded by CYP4B1.
- 2.1786e-05 prot_Q7Z449 [extracellular] + pmet_HMR_0931 [cytosol] → 7-HETE [cytosol] + H2O [cytosol] + NADP+ [cytosol]. (No14), encoded by CYP2U1.
- 2.1786e-05 prot_P08684 [extracellular] + pmet_HMR_0931 [cytosol] → 7-HETE [cytosol] + H2O [cytosol] + NADP+ [cytosol]. (No15), encoded by CYP3A4.
- 2.1786e-05 prot_P24462 [extracellular] + pmet_HMR_0931 [cytosol] → 7-HETE [cytosol] + H2O [cytosol] + NADP+ [cytosol]. (No16), encoded by CYP3A7.
- 1.177e-05 prot_P33261 [extracellular] + pmet_HMR_0931 [cytosol] → 7-HETE [cytosol] + H2O [cytosol] + NADP+ [cytosol]. (No17), encoded by CYP2C19.
- 2.1786e-05 prot_Q96SQ9 [extracellular] + pmet_HMR_0931 [cytosol] → 7-HETE [cytosol] + H2O [cytosol] + NADP+ [cytosol]. (No18), encoded by CYP2S1.
- 0.0006065 prot_Q9HBI6 [extracellular] + pmet_HMR_0931 [cytosol] → 7-HETE [cytosol] + H2O [cytosol] + NADP+ [cytosol]. (No19), encoded by CYP4F11.
- 2.1786e-05 prot_Q86W10 [extracellular] + pmet_HMR_0931 [cytosol] → 7-HETE [cytosol] + H2O [cytosol] + NADP+ [cytosol]. (No20), encoded by CYP4Z1.
- 2.1786e-05 prot_Q9HCS2 [extracellular] + pmet_HMR_0931 [cytosol] → 7-HETE [cytosol] + H2O [cytosol] + NADP+ [cytosol]. (No21), encoded by CYP4F12.
- 2.1786e-05 prot_Q8N118 [extracellular] + pmet_HMR_0931 [cytosol] → 7-HETE [cytosol] + H2O [cytosol] + NADP+ [cytosol]. (No22), encoded by CYP4X1.
- 2.1786e-05 prot_P98187 [extracellular] + pmet_HMR_0931 [cytosol] → 7-HETE [cytosol] + H2O [cytosol] + NADP+ [cytosol]. (No23), encoded by CYP4F8.
- 1.177e-05 prot_P20813 [extracellular] + pmet_HMR_0931 [cytosol] → 7-HETE [cytosol] + H2O [cytosol] + NADP+ [cytosol]. (No24), encoded by CYP2B6.
- 2.1786e-05 prot_P24903 [extracellular] + pmet_HMR_0931 [cytosol] → 7-HETE [cytosol] + H2O [cytosol] + NADP+ [cytosol]. (No25), encoded by CYP2F1.
- 2.1786e-05 prot_Q16696 [extracellular] + pmet_HMR_0931 [cytosol] → 7-HETE [cytosol] + H2O [cytosol] + NADP+ [cytosol]. (No26), encoded by CYP2A13.
- 2.1786e-05 prot_P20853 [extracellular] + pmet_HMR_0931 [cytosol] → 7-HETE [cytosol] + H2O [cytosol] + NADP+ [cytosol]. (No27), encoded by CYP2A7.
- 1.177e-05 prot_P11509 [extracellular] + pmet_HMR_0931 [cytosol] → 7-HETE [cytosol] + H2O [cytosol] + NADP+ [cytosol]. (No28), encoded by CYP2A6.
- arachidonate + H+ + NADPH + O2 → pmet_HMR_0932 in the cytosol. (arm), encoded by CYP3A43 or CYP2D6 or CYP3A5 or CYP2C18 or CYP2E1 or CYP2J2 or CYP19A1 or CYP1B1 or CYP2C9 or CYP2C8 or CYP1A1 or CYP1A2 or CYP4B1 or CYP2U1 or CYP3A4 or CYP3A7 or CYP2C19 or CYP2S1 or CYP4F11 or CYP4Z1 or CYP4F12 or CYP4X1 or CYP4F8 or CYP2B6 or CYP2F1 or CYP2A13 or CYP2A7 or CYP2A6.
- 2.1786e-05 prot_Q9HB55 [extracellular] + pmet_HMR_0932 [cytosol] → 8-HETE [cytosol] + H2O [cytosol] + NADP+ [cytosol]. (No1), encoded by CYP3A43.
- 2.1786e-05 prot_P10635 [extracellular] + pmet_HMR_0932 [cytosol] → 8-HETE [cytosol] + H2O [cytosol] + NADP+ [cytosol]. (No2), encoded by CYP2D6.
- 2.1786e-05 prot_P20815 [extracellular] + pmet_HMR_0932 [cytosol] → 8-HETE [cytosol] + H2O [cytosol] + NADP+ [cytosol]. (No3), encoded by CYP3A5.
- 2.1786e-05 prot_P33260 [extracellular] + pmet_HMR_0932 [cytosol] → 8-HETE [cytosol] + H2O [cytosol] + NADP+ [cytosol]. (No4), encoded by CYP2C18.
- 1.177e-05 prot_P05181 [extracellular] + pmet_HMR_0932 [cytosol] → 8-HETE [cytosol] + H2O [cytosol] + NADP+ [cytosol]. (No5), encoded by CYP2E1.
- 2.1786e-05 prot_P51589 [extracellular] + pmet_HMR_0932 [cytosol] → 8-HETE [cytosol] + H2O [cytosol] + NADP+ [cytosol]. (No6), encoded by CYP2J2.
- 5.3163e-06 prot_P11511 [extracellular] + pmet_HMR_0932 [cytosol] → 8-HETE [cytosol] + H2O [cytosol] + NADP+ [cytosol]. (No7), encoded by CYP19A1.
- 2.1786e-05 prot_Q16678 [extracellular] + pmet_HMR_0932 [cytosol] → 8-HETE [cytosol] + H2O [cytosol] + NADP+ [cytosol]. (No8), encoded by CYP1B1.
- 1.177e-05 prot_P11712 [extracellular] + pmet_HMR_0932 [cytosol] → 8-HETE [cytosol] + H2O [cytosol] + NADP+ [cytosol]. (No9), encoded by CYP2C9.
- 2.1786e-05 prot_P10632 [extracellular] + pmet_HMR_0932 [cytosol] → 8-HETE [cytosol] + H2O [cytosol] + NADP+ [cytosol]. (No10), encoded by CYP2C8.
- 2.1786e-05 prot_P04798 [extracellular] + pmet_HMR_0932 [cytosol] → 8-HETE [cytosol] + H2O [cytosol] + NADP+ [cytosol]. (No11), encoded by CYP1A1.
- 2.1786e-05 prot_P05177 [extracellular] + pmet_HMR_0932 [cytosol] → 8-HETE [cytosol] + H2O [cytosol] + NADP+ [cytosol]. (No12), encoded by CYP1A2.
- 2.1786e-05 prot_P13584 [extracellular] + pmet_HMR_0932 [cytosol] → 8-HETE [cytosol] + H2O [cytosol] + NADP+ [cytosol]. (No13), encoded by CYP4B1.
- 2.1786e-05 prot_Q7Z449 [extracellular] + pmet_HMR_0932 [cytosol] → 8-HETE [cytosol] + H2O [cytosol] + NADP+ [cytosol]. (No14), encoded by CYP2U1.
- 2.1786e-05 prot_P08684 [extracellular] + pmet_HMR_0932 [cytosol] → 8-HETE [cytosol] + H2O [cytosol] + NADP+ [cytosol]. (No15), encoded by CYP3A4.
- 2.1786e-05 prot_P24462 [extracellular] + pmet_HMR_0932 [cytosol] → 8-HETE [cytosol] + H2O [cytosol] + NADP+ [cytosol]. (No16), encoded by CYP3A7.
- 1.177e-05 prot_P33261 [extracellular] + pmet_HMR_0932 [cytosol] → 8-HETE [cytosol] + H2O [cytosol] + NADP+ [cytosol]. (No17), encoded by CYP2C19.
- 2.1786e-05 prot_Q96SQ9 [extracellular] + pmet_HMR_0932 [cytosol] → 8-HETE [cytosol] + H2O [cytosol] + NADP+ [cytosol]. (No18), encoded by CYP2S1.
- 0.0006065 prot_Q9HBI6 [extracellular] + pmet_HMR_0932 [cytosol] → 8-HETE [cytosol] + H2O [cytosol] + NADP+ [cytosol]. (No19), encoded by CYP4F11.
- 2.1786e-05 prot_Q86W10 [extracellular] + pmet_HMR_0932 [cytosol] → 8-HETE [cytosol] + H2O [cytosol] + NADP+ [cytosol]. (No20), encoded by CYP4Z1.
- 2.1786e-05 prot_Q9HCS2 [extracellular] + pmet_HMR_0932 [cytosol] → 8-HETE [cytosol] + H2O [cytosol] + NADP+ [cytosol]. (No21), encoded by CYP4F12.
- 2.1786e-05 prot_Q8N118 [extracellular] + pmet_HMR_0932 [cytosol] → 8-HETE [cytosol] + H2O [cytosol] + NADP+ [cytosol]. (No22), encoded by CYP4X1.
- 2.1786e-05 prot_P98187 [extracellular] + pmet_HMR_0932 [cytosol] → 8-HETE [cytosol] + H2O [cytosol] + NADP+ [cytosol]. (No23), encoded by CYP4F8.
- 1.177e-05 prot_P20813 [extracellular] + pmet_HMR_0932 [cytosol] → 8-HETE [cytosol] + H2O [cytosol] + NADP+ [cytosol]. (No24), encoded by CYP2B6.
- 2.1786e-05 prot_P24903 [extracellular] + pmet_HMR_0932 [cytosol] → 8-HETE [cytosol] + H2O [cytosol] + NADP+ [cytosol]. (No25), encoded by CYP2F1.
- 2.1786e-05 prot_Q16696 [extracellular] + pmet_HMR_0932 [cytosol] → 8-HETE [cytosol] + H2O [cytosol] + NADP+ [cytosol]. (No26), encoded by CYP2A13.
- 2.1786e-05 prot_P20853 [extracellular] + pmet_HMR_0932 [cytosol] → 8-HETE [cytosol] + H2O [cytosol] + NADP+ [cytosol]. (No27), encoded by CYP2A7.
- 1.177e-05 prot_P11509 [extracellular] + pmet_HMR_0932 [cytosol] → 8-HETE [cytosol] + H2O [cytosol] + NADP+ [cytosol]. (No28), encoded by CYP2A6.
- arachidonate + H+ + NADPH + O2 → pmet_HMR_0933 in the cytosol. (arm), encoded by CYP3A43 or CYP2D6 or CYP3A5 or CYP2C18 or CYP2E1 or CYP2J2 or CYP19A1 or CYP1B1 or CYP2C9 or CYP2C8 or CYP1A1 or CYP1A2 or CYP4B1 or CYP2U1 or CYP3A4 or CYP3A7 or CYP2C19 or CYP2S1 or CYP4F11 or CYP4Z1 or CYP4F12 or CYP4X1 or CYP4F8 or CYP2B6 or CYP2F1 or CYP2A13 or CYP2A7 or CYP2A6.
- 2.1786e-05 prot_Q9HB55 [extracellular] + pmet_HMR_0933 [cytosol] → 9-HETE [cytosol] + H2O [cytosol] + NADP+ [cytosol]. (No1), encoded by CYP3A43.
- 2.1786e-05 prot_P10635 [extracellular] + pmet_HMR_0933 [cytosol] → 9-HETE [cytosol] + H2O [cytosol] + NADP+ [cytosol]. (No2), encoded by CYP2D6.
- 2.1786e-05 prot_P20815 [extracellular] + pmet_HMR_0933 [cytosol] → 9-HETE [cytosol] + H2O [cytosol] + NADP+ [cytosol]. (No3), encoded by CYP3A5.
- 2.1786e-05 prot_P33260 [extracellular] + pmet_HMR_0933 [cytosol] → 9-HETE [cytosol] + H2O [cytosol] + NADP+ [cytosol]. (No4), encoded by CYP2C18.
- 1.177e-05 prot_P05181 [extracellular] + pmet_HMR_0933 [cytosol] → 9-HETE [cytosol] + H2O [cytosol] + NADP+ [cytosol]. (No5), encoded by CYP2E1.
- 2.1786e-05 prot_P51589 [extracellular] + pmet_HMR_0933 [cytosol] → 9-HETE [cytosol] + H2O [cytosol] + NADP+ [cytosol]. (No6), encoded by CYP2J2.
- 5.3163e-06 prot_P11511 [extracellular] + pmet_HMR_0933 [cytosol] → 9-HETE [cytosol] + H2O [cytosol] + NADP+ [cytosol]. (No7), encoded by CYP19A1.
- 2.1786e-05 prot_Q16678 [extracellular] + pmet_HMR_0933 [cytosol] → 9-HETE [cytosol] + H2O [cytosol] + NADP+ [cytosol]. (No8), encoded by CYP1B1.
- 1.177e-05 prot_P11712 [extracellular] + pmet_HMR_0933 [cytosol] → 9-HETE [cytosol] + H2O [cytosol] + NADP+ [cytosol]. (No9), encoded by CYP2C9.
- 2.1786e-05 prot_P10632 [extracellular] + pmet_HMR_0933 [cytosol] → 9-HETE [cytosol] + H2O [cytosol] + NADP+ [cytosol]. (No10), encoded by CYP2C8.
- 2.1786e-05 prot_P04798 [extracellular] + pmet_HMR_0933 [cytosol] → 9-HETE [cytosol] + H2O [cytosol] + NADP+ [cytosol]. (No11), encoded by CYP1A1.
- 2.1786e-05 prot_P05177 [extracellular] + pmet_HMR_0933 [cytosol] → 9-HETE [cytosol] + H2O [cytosol] + NADP+ [cytosol]. (No12), encoded by CYP1A2.
- 2.1786e-05 prot_P13584 [extracellular] + pmet_HMR_0933 [cytosol] → 9-HETE [cytosol] + H2O [cytosol] + NADP+ [cytosol]. (No13), encoded by CYP4B1.
- 2.1786e-05 prot_Q7Z449 [extracellular] + pmet_HMR_0933 [cytosol] → 9-HETE [cytosol] + H2O [cytosol] + NADP+ [cytosol]. (No14), encoded by CYP2U1.
- 2.1786e-05 prot_P08684 [extracellular] + pmet_HMR_0933 [cytosol] → 9-HETE [cytosol] + H2O [cytosol] + NADP+ [cytosol]. (No15), encoded by CYP3A4.
- 2.1786e-05 prot_P24462 [extracellular] + pmet_HMR_0933 [cytosol] → 9-HETE [cytosol] + H2O [cytosol] + NADP+ [cytosol]. (No16), encoded by CYP3A7.
- 1.177e-05 prot_P33261 [extracellular] + pmet_HMR_0933 [cytosol] → 9-HETE [cytosol] + H2O [cytosol] + NADP+ [cytosol]. (No17), encoded by CYP2C19.
- 2.1786e-05 prot_Q96SQ9 [extracellular] + pmet_HMR_0933 [cytosol] → 9-HETE [cytosol] + H2O [cytosol] + NADP+ [cytosol]. (No18), encoded by CYP2S1.
- 0.0006065 prot_Q9HBI6 [extracellular] + pmet_HMR_0933 [cytosol] → 9-HETE [cytosol] + H2O [cytosol] + NADP+ [cytosol]. (No19), encoded by CYP4F11.
- 2.1786e-05 prot_Q86W10 [extracellular] + pmet_HMR_0933 [cytosol] → 9-HETE [cytosol] + H2O [cytosol] + NADP+ [cytosol]. (No20), encoded by CYP4Z1.
- 2.1786e-05 prot_Q9HCS2 [extracellular] + pmet_HMR_0933 [cytosol] → 9-HETE [cytosol] + H2O [cytosol] + NADP+ [cytosol]. (No21), encoded by CYP4F12.
- 2.1786e-05 prot_Q8N118 [extracellular] + pmet_HMR_0933 [cytosol] → 9-HETE [cytosol] + H2O [cytosol] + NADP+ [cytosol]. (No22), encoded by CYP4X1.
- 2.1786e-05 prot_P98187 [extracellular] + pmet_HMR_0933 [cytosol] → 9-HETE [cytosol] + H2O [cytosol] + NADP+ [cytosol]. (No23), encoded by CYP4F8.
- 1.177e-05 prot_P20813 [extracellular] + pmet_HMR_0933 [cytosol] → 9-HETE [cytosol] + H2O [cytosol] + NADP+ [cytosol]. (No24), encoded by CYP2B6.
- 2.1786e-05 prot_P24903 [extracellular] + pmet_HMR_0933 [cytosol] → 9-HETE [cytosol] + H2O [cytosol] + NADP+ [cytosol]. (No25), encoded by CYP2F1.
- 2.1786e-05 prot_Q16696 [extracellular] + pmet_HMR_0933 [cytosol] → 9-HETE [cytosol] + H2O [cytosol] + NADP+ [cytosol]. (No26), encoded by CYP2A13.
- 2.1786e-05 prot_P20853 [extracellular] + pmet_HMR_0933 [cytosol] → 9-HETE [cytosol] + H2O [cytosol] + NADP+ [cytosol]. (No27), encoded by CYP2A7.
- 1.177e-05 prot_P11509 [extracellular] + pmet_HMR_0933 [cytosol] → 9-HETE [cytosol] + H2O [cytosol] + NADP+ [cytosol]. (No28), encoded by CYP2A6.
- arachidonate + H+ + NADPH + O2 → pmet_HMR_0934 in the cytosol. (arm), encoded by CYP3A43 or CYP2D6 or CYP3A5 or CYP2C18 or CYP2E1 or CYP2J2 or CYP19A1 or CYP1B1 or CYP2C9 or CYP2C8 or CYP1A1 or CYP1A2 or CYP4B1 or CYP2U1 or CYP3A4 or CYP3A7 or CYP2C19 or CYP2S1 or CYP4F11 or CYP4Z1 or CYP4F12 or CYP4X1 or CYP4F8 or CYP2B6 or CYP2F1 or CYP2A13 or CYP2A7 or CYP2A6.
- 2.1786e-05 prot_Q9HB55 [extracellular] + pmet_HMR_0934 [cytosol] → 10-HETE [cytosol] + H2O [cytosol] + NADP+ [cytosol]. (No1), encoded by CYP3A43.
- 2.1786e-05 prot_P10635 [extracellular] + pmet_HMR_0934 [cytosol] → 10-HETE [cytosol] + H2O [cytosol] + NADP+ [cytosol]. (No2), encoded by CYP2D6.
- 2.1786e-05 prot_P20815 [extracellular] + pmet_HMR_0934 [cytosol] → 10-HETE [cytosol] + H2O [cytosol] + NADP+ [cytosol]. (No3), encoded by CYP3A5.
- 2.1786e-05 prot_P33260 [extracellular] + pmet_HMR_0934 [cytosol] → 10-HETE [cytosol] + H2O [cytosol] + NADP+ [cytosol]. (No4), encoded by CYP2C18.
- 1.177e-05 prot_P05181 [extracellular] + pmet_HMR_0934 [cytosol] → 10-HETE [cytosol] + H2O [cytosol] + NADP+ [cytosol]. (No5), encoded by CYP2E1.
- 2.1786e-05 prot_P51589 [extracellular] + pmet_HMR_0934 [cytosol] → 10-HETE [cytosol] + H2O [cytosol] + NADP+ [cytosol]. (No6), encoded by CYP2J2.
- 5.3163e-06 prot_P11511 [extracellular] + pmet_HMR_0934 [cytosol] → 10-HETE [cytosol] + H2O [cytosol] + NADP+ [cytosol]. (No7), encoded by CYP19A1.
- 2.1786e-05 prot_Q16678 [extracellular] + pmet_HMR_0934 [cytosol] → 10-HETE [cytosol] + H2O [cytosol] + NADP+ [cytosol]. (No8), encoded by CYP1B1.
- 1.177e-05 prot_P11712 [extracellular] + pmet_HMR_0934 [cytosol] → 10-HETE [cytosol] + H2O [cytosol] + NADP+ [cytosol]. (No9), encoded by CYP2C9.
- 2.1786e-05 prot_P10632 [extracellular] + pmet_HMR_0934 [cytosol] → 10-HETE [cytosol] + H2O [cytosol] + NADP+ [cytosol]. (No10), encoded by CYP2C8.
- 2.1786e-05 prot_P04798 [extracellular] + pmet_HMR_0934 [cytosol] → 10-HETE [cytosol] + H2O [cytosol] + NADP+ [cytosol]. (No11), encoded by CYP1A1.
- 2.1786e-05 prot_P05177 [extracellular] + pmet_HMR_0934 [cytosol] → 10-HETE [cytosol] + H2O [cytosol] + NADP+ [cytosol]. (No12), encoded by CYP1A2.
- 2.1786e-05 prot_P13584 [extracellular] + pmet_HMR_0934 [cytosol] → 10-HETE [cytosol] + H2O [cytosol] + NADP+ [cytosol]. (No13), encoded by CYP4B1.
- 2.1786e-05 prot_Q7Z449 [extracellular] + pmet_HMR_0934 [cytosol] → 10-HETE [cytosol] + H2O [cytosol] + NADP+ [cytosol]. (No14), encoded by CYP2U1.
- 2.1786e-05 prot_P08684 [extracellular] + pmet_HMR_0934 [cytosol] → 10-HETE [cytosol] + H2O [cytosol] + NADP+ [cytosol]. (No15), encoded by CYP3A4.
- 2.1786e-05 prot_P24462 [extracellular] + pmet_HMR_0934 [cytosol] → 10-HETE [cytosol] + H2O [cytosol] + NADP+ [cytosol]. (No16), encoded by CYP3A7.
- 1.177e-05 prot_P33261 [extracellular] + pmet_HMR_0934 [cytosol] → 10-HETE [cytosol] + H2O [cytosol] + NADP+ [cytosol]. (No17), encoded by CYP2C19.
- 2.1786e-05 prot_Q96SQ9 [extracellular] + pmet_HMR_0934 [cytosol] → 10-HETE [cytosol] + H2O [cytosol] + NADP+ [cytosol]. (No18), encoded by CYP2S1.
- 0.0006065 prot_Q9HBI6 [extracellular] + pmet_HMR_0934 [cytosol] → 10-HETE [cytosol] + H2O [cytosol] + NADP+ [cytosol]. (No19), encoded by CYP4F11.
- 2.1786e-05 prot_Q86W10 [extracellular] + pmet_HMR_0934 [cytosol] → 10-HETE [cytosol] + H2O [cytosol] + NADP+ [cytosol]. (No20), encoded by CYP4Z1.
- 2.1786e-05 prot_Q9HCS2 [extracellular] + pmet_HMR_0934 [cytosol] → 10-HETE [cytosol] + H2O [cytosol] + NADP+ [cytosol]. (No21), encoded by CYP4F12.
- 2.1786e-05 prot_Q8N118 [extracellular] + pmet_HMR_0934 [cytosol] → 10-HETE [cytosol] + H2O [cytosol] + NADP+ [cytosol]. (No22), encoded by CYP4X1.
- 2.1786e-05 prot_P98187 [extracellular] + pmet_HMR_0934 [cytosol] → 10-HETE [cytosol] + H2O [cytosol] + NADP+ [cytosol]. (No23), encoded by CYP4F8.
- 1.177e-05 prot_P20813 [extracellular] + pmet_HMR_0934 [cytosol] → 10-HETE [cytosol] + H2O [cytosol] + NADP+ [cytosol]. (No24), encoded by CYP2B6.
- 2.1786e-05 prot_P24903 [extracellular] + pmet_HMR_0934 [cytosol] → 10-HETE [cytosol] + H2O [cytosol] + NADP+ [cytosol]. (No25), encoded by CYP2F1.
- 2.1786e-05 prot_Q16696 [extracellular] + pmet_HMR_0934 [cytosol] → 10-HETE [cytosol] + H2O [cytosol] + NADP+ [cytosol]. (No26), encoded by CYP2A13.
- 2.1786e-05 prot_P20853 [extracellular] + pmet_HMR_0934 [cytosol] → 10-HETE [cytosol] + H2O [cytosol] + NADP+ [cytosol]. (No27), encoded by CYP2A7.
- 1.177e-05 prot_P11509 [extracellular] + pmet_HMR_0934 [cytosol] → 10-HETE [cytosol] + H2O [cytosol] + NADP+ [cytosol]. (No28), encoded by CYP2A6.
- arachidonate + H+ + NADPH + O2 → pmet_HMR_0935 in the cytosol. (arm), encoded by CYP3A43 or CYP2D6 or CYP3A5 or CYP2C18 or CYP2E1 or CYP2J2 or CYP19A1 or CYP1B1 or CYP2C9 or CYP2C8 or CYP1A1 or CYP1A2 or CYP4B1 or CYP2U1 or CYP3A4 or CYP3A7 or CYP2C19 or CYP2S1 or CYP4F11 or CYP4Z1 or CYP4F12 or CYP4X1 or CYP4F8 or CYP2B6 or CYP2F1 or CYP2A13 or CYP2A7 or CYP2A6.
- 2.1786e-05 prot_Q9HB55 [extracellular] + pmet_HMR_0935 [cytosol] → 11-HETE [cytosol] + H2O [cytosol] + NADP+ [cytosol]. (No1), encoded by CYP3A43.
- 2.1786e-05 prot_P10635 [extracellular] + pmet_HMR_0935 [cytosol] → 11-HETE [cytosol] + H2O [cytosol] + NADP+ [cytosol]. (No2), encoded by CYP2D6.
- 2.1786e-05 prot_P20815 [extracellular] + pmet_HMR_0935 [cytosol] → 11-HETE [cytosol] + H2O [cytosol] + NADP+ [cytosol]. (No3), encoded by CYP3A5.
- 2.1786e-05 prot_P33260 [extracellular] + pmet_HMR_0935 [cytosol] → 11-HETE [cytosol] + H2O [cytosol] + NADP+ [cytosol]. (No4), encoded by CYP2C18.
- 1.177e-05 prot_P05181 [extracellular] + pmet_HMR_0935 [cytosol] → 11-HETE [cytosol] + H2O [cytosol] + NADP+ [cytosol]. (No5), encoded by CYP2E1.
- 2.1786e-05 prot_P51589 [extracellular] + pmet_HMR_0935 [cytosol] → 11-HETE [cytosol] + H2O [cytosol] + NADP+ [cytosol]. (No6), encoded by CYP2J2.
- 5.3163e-06 prot_P11511 [extracellular] + pmet_HMR_0935 [cytosol] → 11-HETE [cytosol] + H2O [cytosol] + NADP+ [cytosol]. (No7), encoded by CYP19A1.
- 2.1786e-05 prot_Q16678 [extracellular] + pmet_HMR_0935 [cytosol] → 11-HETE [cytosol] + H2O [cytosol] + NADP+ [cytosol]. (No8), encoded by CYP1B1.
- 1.177e-05 prot_P11712 [extracellular] + pmet_HMR_0935 [cytosol] → 11-HETE [cytosol] + H2O [cytosol] + NADP+ [cytosol]. (No9), encoded by CYP2C9.
- 2.1786e-05 prot_P10632 [extracellular] + pmet_HMR_0935 [cytosol] → 11-HETE [cytosol] + H2O [cytosol] + NADP+ [cytosol]. (No10), encoded by CYP2C8.
- 2.1786e-05 prot_P04798 [extracellular] + pmet_HMR_0935 [cytosol] → 11-HETE [cytosol] + H2O [cytosol] + NADP+ [cytosol]. (No11), encoded by CYP1A1.
- 2.1786e-05 prot_P05177 [extracellular] + pmet_HMR_0935 [cytosol] → 11-HETE [cytosol] + H2O [cytosol] + NADP+ [cytosol]. (No12), encoded by CYP1A2.
- 2.1786e-05 prot_P13584 [extracellular] + pmet_HMR_0935 [cytosol] → 11-HETE [cytosol] + H2O [cytosol] + NADP+ [cytosol]. (No13), encoded by CYP4B1.
- 2.1786e-05 prot_Q7Z449 [extracellular] + pmet_HMR_0935 [cytosol] → 11-HETE [cytosol] + H2O [cytosol] + NADP+ [cytosol]. (No14), encoded by CYP2U1.
- 2.1786e-05 prot_P08684 [extracellular] + pmet_HMR_0935 [cytosol] → 11-HETE [cytosol] + H2O [cytosol] + NADP+ [cytosol]. (No15), encoded by CYP3A4.
- 2.1786e-05 prot_P24462 [extracellular] + pmet_HMR_0935 [cytosol] → 11-HETE [cytosol] + H2O [cytosol] + NADP+ [cytosol]. (No16), encoded by CYP3A7.
- 1.177e-05 prot_P33261 [extracellular] + pmet_HMR_0935 [cytosol] → 11-HETE [cytosol] + H2O [cytosol] + NADP+ [cytosol]. (No17), encoded by CYP2C19.
- 2.1786e-05 prot_Q96SQ9 [extracellular] + pmet_HMR_0935 [cytosol] → 11-HETE [cytosol] + H2O [cytosol] + NADP+ [cytosol]. (No18), encoded by CYP2S1.
- 0.0006065 prot_Q9HBI6 [extracellular] + pmet_HMR_0935 [cytosol] → 11-HETE [cytosol] + H2O [cytosol] + NADP+ [cytosol]. (No19), encoded by CYP4F11.
- 2.1786e-05 prot_Q86W10 [extracellular] + pmet_HMR_0935 [cytosol] → 11-HETE [cytosol] + H2O [cytosol] + NADP+ [cytosol]. (No20), encoded by CYP4Z1.
- 2.1786e-05 prot_Q9HCS2 [extracellular] + pmet_HMR_0935 [cytosol] → 11-HETE [cytosol] + H2O [cytosol] + NADP+ [cytosol]. (No21), encoded by CYP4F12.
- 2.1786e-05 prot_Q8N118 [extracellular] + pmet_HMR_0935 [cytosol] → 11-HETE [cytosol] + H2O [cytosol] + NADP+ [cytosol]. (No22), encoded by CYP4X1.
- 2.1786e-05 prot_P98187 [extracellular] + pmet_HMR_0935 [cytosol] → 11-HETE [cytosol] + H2O [cytosol] + NADP+ [cytosol]. (No23), encoded by CYP4F8.
- 1.177e-05 prot_P20813 [extracellular] + pmet_HMR_0935 [cytosol] → 11-HETE [cytosol] + H2O [cytosol] + NADP+ [cytosol]. (No24), encoded by CYP2B6.
- 2.1786e-05 prot_P24903 [extracellular] + pmet_HMR_0935 [cytosol] → 11-HETE [cytosol] + H2O [cytosol] + NADP+ [cytosol]. (No25), encoded by CYP2F1.
- 2.1786e-05 prot_Q16696 [extracellular] + pmet_HMR_0935 [cytosol] → 11-HETE [cytosol] + H2O [cytosol] + NADP+ [cytosol]. (No26), encoded by CYP2A13.
- 2.1786e-05 prot_P20853 [extracellular] + pmet_HMR_0935 [cytosol] → 11-HETE [cytosol] + H2O [cytosol] + NADP+ [cytosol]. (No27), encoded by CYP2A7.
- 1.177e-05 prot_P11509 [extracellular] + pmet_HMR_0935 [cytosol] → 11-HETE [cytosol] + H2O [cytosol] + NADP+ [cytosol]. (No28), encoded by CYP2A6.
- arachidonate + H+ + NADPH + O2 → pmet_HMR_0936 in the cytosol. (arm), encoded by CYP3A43 or CYP2D6 or CYP3A5 or CYP2C18 or CYP2E1 or CYP2J2 or CYP19A1 or CYP1B1 or CYP2C9 or CYP2C8 or CYP1A1 or CYP1A2 or CYP4B1 or CYP2U1 or CYP3A4 or CYP3A7 or CYP2C19 or CYP2S1 or CYP4F11 or CYP4Z1 or CYP4F12 or CYP4X1 or CYP4F8 or CYP2B6 or CYP2F1 or CYP2A13 or CYP2A7 or CYP2A6.
- 2.1786e-05 prot_Q9HB55 [extracellular] + pmet_HMR_0936 [cytosol] → 13-HETE [cytosol] + H2O [cytosol] + NADP+ [cytosol]. (No1), encoded by CYP3A43.
- 2.1786e-05 prot_P10635 [extracellular] + pmet_HMR_0936 [cytosol] → 13-HETE [cytosol] + H2O [cytosol] + NADP+ [cytosol]. (No2), encoded by CYP2D6.
- 2.1786e-05 prot_P20815 [extracellular] + pmet_HMR_0936 [cytosol] → 13-HETE [cytosol] + H2O [cytosol] + NADP+ [cytosol]. (No3), encoded by CYP3A5.
- 2.1786e-05 prot_P33260 [extracellular] + pmet_HMR_0936 [cytosol] → 13-HETE [cytosol] + H2O [cytosol] + NADP+ [cytosol]. (No4), encoded by CYP2C18.
- 1.177e-05 prot_P05181 [extracellular] + pmet_HMR_0936 [cytosol] → 13-HETE [cytosol] + H2O [cytosol] + NADP+ [cytosol]. (No5), encoded by CYP2E1.
- 2.1786e-05 prot_P51589 [extracellular] + pmet_HMR_0936 [cytosol] → 13-HETE [cytosol] + H2O [cytosol] + NADP+ [cytosol]. (No6), encoded by CYP2J2.
- 5.3163e-06 prot_P11511 [extracellular] + pmet_HMR_0936 [cytosol] → 13-HETE [cytosol] + H2O [cytosol] + NADP+ [cytosol]. (No7), encoded by CYP19A1.
- 2.1786e-05 prot_Q16678 [extracellular] + pmet_HMR_0936 [cytosol] → 13-HETE [cytosol] + H2O [cytosol] + NADP+ [cytosol]. (No8), encoded by CYP1B1.
- 1.177e-05 prot_P11712 [extracellular] + pmet_HMR_0936 [cytosol] → 13-HETE [cytosol] + H2O [cytosol] + NADP+ [cytosol]. (No9), encoded by CYP2C9.
- 2.1786e-05 prot_P10632 [extracellular] + pmet_HMR_0936 [cytosol] → 13-HETE [cytosol] + H2O [cytosol] + NADP+ [cytosol]. (No10), encoded by CYP2C8.
- 2.1786e-05 prot_P04798 [extracellular] + pmet_HMR_0936 [cytosol] → 13-HETE [cytosol] + H2O [cytosol] + NADP+ [cytosol]. (No11), encoded by CYP1A1.
- 2.1786e-05 prot_P05177 [extracellular] + pmet_HMR_0936 [cytosol] → 13-HETE [cytosol] + H2O [cytosol] + NADP+ [cytosol]. (No12), encoded by CYP1A2.
- 2.1786e-05 prot_P13584 [extracellular] + pmet_HMR_0936 [cytosol] → 13-HETE [cytosol] + H2O [cytosol] + NADP+ [cytosol]. (No13), encoded by CYP4B1.
- 2.1786e-05 prot_Q7Z449 [extracellular] + pmet_HMR_0936 [cytosol] → 13-HETE [cytosol] + H2O [cytosol] + NADP+ [cytosol]. (No14), encoded by CYP2U1.
- 2.1786e-05 prot_P08684 [extracellular] + pmet_HMR_0936 [cytosol] → 13-HETE [cytosol] + H2O [cytosol] + NADP+ [cytosol]. (No15), encoded by CYP3A4.
- 2.1786e-05 prot_P24462 [extracellular] + pmet_HMR_0936 [cytosol] → 13-HETE [cytosol] + H2O [cytosol] + NADP+ [cytosol]. (No16), encoded by CYP3A7.
- 1.177e-05 prot_P33261 [extracellular] + pmet_HMR_0936 [cytosol] → 13-HETE [cytosol] + H2O [cytosol] + NADP+ [cytosol]. (No17), encoded by CYP2C19.
- 2.1786e-05 prot_Q96SQ9 [extracellular] + pmet_HMR_0936 [cytosol] → 13-HETE [cytosol] + H2O [cytosol] + NADP+ [cytosol]. (No18), encoded by CYP2S1.
- 0.0006065 prot_Q9HBI6 [extracellular] + pmet_HMR_0936 [cytosol] → 13-HETE [cytosol] + H2O [cytosol] + NADP+ [cytosol]. (No19), encoded by CYP4F11.
- 2.1786e-05 prot_Q86W10 [extracellular] + pmet_HMR_0936 [cytosol] → 13-HETE [cytosol] + H2O [cytosol] + NADP+ [cytosol]. (No20), encoded by CYP4Z1.
- 2.1786e-05 prot_Q9HCS2 [extracellular] + pmet_HMR_0936 [cytosol] → 13-HETE [cytosol] + H2O [cytosol] + NADP+ [cytosol]. (No21), encoded by CYP4F12.
- 2.1786e-05 prot_Q8N118 [extracellular] + pmet_HMR_0936 [cytosol] → 13-HETE [cytosol] + H2O [cytosol] + NADP+ [cytosol]. (No22), encoded by CYP4X1.
- 2.1786e-05 prot_P98187 [extracellular] + pmet_HMR_0936 [cytosol] → 13-HETE [cytosol] + H2O [cytosol] + NADP+ [cytosol]. (No23), encoded by CYP4F8.
- 1.177e-05 prot_P20813 [extracellular] + pmet_HMR_0936 [cytosol] → 13-HETE [cytosol] + H2O [cytosol] + NADP+ [cytosol]. (No24), encoded by CYP2B6.
- 2.1786e-05 prot_P24903 [extracellular] + pmet_HMR_0936 [cytosol] → 13-HETE [cytosol] + H2O [cytosol] + NADP+ [cytosol]. (No25), encoded by CYP2F1.
- 2.1786e-05 prot_Q16696 [extracellular] + pmet_HMR_0936 [cytosol] → 13-HETE [cytosol] + H2O [cytosol] + NADP+ [cytosol]. (No26), encoded by CYP2A13.
- 2.1786e-05 prot_P20853 [extracellular] + pmet_HMR_0936 [cytosol] → 13-HETE [cytosol] + H2O [cytosol] + NADP+ [cytosol]. (No27), encoded by CYP2A7.
- 1.177e-05 prot_P11509 [extracellular] + pmet_HMR_0936 [cytosol] → 13-HETE [cytosol] + H2O [cytosol] + NADP+ [cytosol]. (No28), encoded by CYP2A6.
- arachidonate + H+ + NADPH + O2 → pmet_HMR_0937 in the cytosol. (arm), encoded by CYP3A43 or CYP2D6 or CYP3A5 or CYP2C18 or CYP2E1 or CYP2J2 or CYP19A1 or CYP1B1 or CYP2C9 or CYP2C8 or CYP1A1 or CYP1A2 or CYP4B1 or CYP2U1 or CYP3A4 or CYP3A7 or CYP2C19 or CYP2S1 or CYP4F11 or CYP4Z1 or CYP4F12 or CYP4X1 or CYP4F8 or CYP2B6 or CYP2F1 or CYP2A13 or CYP2A7 or CYP2A6.
- 2.1786e-05 prot_Q9HB55 [extracellular] + pmet_HMR_0937 [cytosol] → 16(R)-HETE [cytosol] + H2O [cytosol] + NADP+ [cytosol]. (No1), encoded by CYP3A43.
- 2.1786e-05 prot_P10635 [extracellular] + pmet_HMR_0937 [cytosol] → 16(R)-HETE [cytosol] + H2O [cytosol] + NADP+ [cytosol]. (No2), encoded by CYP2D6.
- 2.1786e-05 prot_P20815 [extracellular] + pmet_HMR_0937 [cytosol] → 16(R)-HETE [cytosol] + H2O [cytosol] + NADP+ [cytosol]. (No3), encoded by CYP3A5.
- 2.1786e-05 prot_P33260 [extracellular] + pmet_HMR_0937 [cytosol] → 16(R)-HETE [cytosol] + H2O [cytosol] + NADP+ [cytosol]. (No4), encoded by CYP2C18.
- 1.177e-05 prot_P05181 [extracellular] + pmet_HMR_0937 [cytosol] → 16(R)-HETE [cytosol] + H2O [cytosol] + NADP+ [cytosol]. (No5), encoded by CYP2E1.
- 2.1786e-05 prot_P51589 [extracellular] + pmet_HMR_0937 [cytosol] → 16(R)-HETE [cytosol] + H2O [cytosol] + NADP+ [cytosol]. (No6), encoded by CYP2J2.
- 5.3163e-06 prot_P11511 [extracellular] + pmet_HMR_0937 [cytosol] → 16(R)-HETE [cytosol] + H2O [cytosol] + NADP+ [cytosol]. (No7), encoded by CYP19A1.
- 2.1786e-05 prot_Q16678 [extracellular] + pmet_HMR_0937 [cytosol] → 16(R)-HETE [cytosol] + H2O [cytosol] + NADP+ [cytosol]. (No8), encoded by CYP1B1.
- 1.177e-05 prot_P11712 [extracellular] + pmet_HMR_0937 [cytosol] → 16(R)-HETE [cytosol] + H2O [cytosol] + NADP+ [cytosol]. (No9), encoded by CYP2C9.
- 2.1786e-05 prot_P10632 [extracellular] + pmet_HMR_0937 [cytosol] → 16(R)-HETE [cytosol] + H2O [cytosol] + NADP+ [cytosol]. (No10), encoded by CYP2C8.
- 2.1786e-05 prot_P04798 [extracellular] + pmet_HMR_0937 [cytosol] → 16(R)-HETE [cytosol] + H2O [cytosol] + NADP+ [cytosol]. (No11), encoded by CYP1A1.
- 2.1786e-05 prot_P05177 [extracellular] + pmet_HMR_0937 [cytosol] → 16(R)-HETE [cytosol] + H2O [cytosol] + NADP+ [cytosol]. (No12), encoded by CYP1A2.
- 2.1786e-05 prot_P13584 [extracellular] + pmet_HMR_0937 [cytosol] → 16(R)-HETE [cytosol] + H2O [cytosol] + NADP+ [cytosol]. (No13), encoded by CYP4B1.
- 2.1786e-05 prot_Q7Z449 [extracellular] + pmet_HMR_0937 [cytosol] → 16(R)-HETE [cytosol] + H2O [cytosol] + NADP+ [cytosol]. (No14), encoded by CYP2U1.
- 2.1786e-05 prot_P08684 [extracellular] + pmet_HMR_0937 [cytosol] → 16(R)-HETE [cytosol] + H2O [cytosol] + NADP+ [cytosol]. (No15), encoded by CYP3A4.
- 2.1786e-05 prot_P24462 [extracellular] + pmet_HMR_0937 [cytosol] → 16(R)-HETE [cytosol] + H2O [cytosol] + NADP+ [cytosol]. (No16), encoded by CYP3A7.
- 1.177e-05 prot_P33261 [extracellular] + pmet_HMR_0937 [cytosol] → 16(R)-HETE [cytosol] + H2O [cytosol] + NADP+ [cytosol]. (No17), encoded by CYP2C19.
- 2.1786e-05 prot_Q96SQ9 [extracellular] + pmet_HMR_0937 [cytosol] → 16(R)-HETE [cytosol] + H2O [cytosol] + NADP+ [cytosol]. (No18), encoded by CYP2S1.
- 0.0006065 prot_Q9HBI6 [extracellular] + pmet_HMR_0937 [cytosol] → 16(R)-HETE [cytosol] + H2O [cytosol] + NADP+ [cytosol]. (No19), encoded by CYP4F11.
- 2.1786e-05 prot_Q86W10 [extracellular] + pmet_HMR_0937 [cytosol] → 16(R)-HETE [cytosol] + H2O [cytosol] + NADP+ [cytosol]. (No20), encoded by CYP4Z1.
- 2.1786e-05 prot_Q9HCS2 [extracellular] + pmet_HMR_0937 [cytosol] → 16(R)-HETE [cytosol] + H2O [cytosol] + NADP+ [cytosol]. (No21), encoded by CYP4F12.
- 2.1786e-05 prot_Q8N118 [extracellular] + pmet_HMR_0937 [cytosol] → 16(R)-HETE [cytosol] + H2O [cytosol] + NADP+ [cytosol]. (No22), encoded by CYP4X1.
- 2.1786e-05 prot_P98187 [extracellular] + pmet_HMR_0937 [cytosol] → 16(R)-HETE [cytosol] + H2O [cytosol] + NADP+ [cytosol]. (No23), encoded by CYP4F8.
- 1.177e-05 prot_P20813 [extracellular] + pmet_HMR_0937 [cytosol] → 16(R)-HETE [cytosol] + H2O [cytosol] + NADP+ [cytosol]. (No24), encoded by CYP2B6.
- 2.1786e-05 prot_P24903 [extracellular] + pmet_HMR_0937 [cytosol] → 16(R)-HETE [cytosol] + H2O [cytosol] + NADP+ [cytosol]. (No25), encoded by CYP2F1.
- 2.1786e-05 prot_Q16696 [extracellular] + pmet_HMR_0937 [cytosol] → 16(R)-HETE [cytosol] + H2O [cytosol] + NADP+ [cytosol]. (No26), encoded by CYP2A13.
- 2.1786e-05 prot_P20853 [extracellular] + pmet_HMR_0937 [cytosol] → 16(R)-HETE [cytosol] + H2O [cytosol] + NADP+ [cytosol]. (No27), encoded by CYP2A7.
- 1.177e-05 prot_P11509 [extracellular] + pmet_HMR_0937 [cytosol] → 16(R)-HETE [cytosol] + H2O [cytosol] + NADP+ [cytosol]. (No28), encoded by CYP2A6.
- arachidonate + H+ + NADPH + O2 → pmet_HMR_0938 in the cytosol. (arm), encoded by CYP3A43 or CYP2D6 or CYP3A5 or CYP2C18 or CYP2E1 or CYP2J2 or CYP19A1 or CYP1B1 or CYP2C9 or CYP2C8 or CYP1A1 or CYP1A2 or CYP4B1 or CYP2U1 or CYP3A4 or CYP3A7 or CYP2C19 or CYP2S1 or CYP4F11 or CYP4Z1 or CYP4F12 or CYP4X1 or CYP4F8 or CYP2B6 or CYP2F1 or CYP2A13 or CYP2A7 or CYP2A6.
- 2.1786e-05 prot_Q9HB55 [extracellular] + pmet_HMR_0938 [cytosol] → 17-HETE [cytosol] + H2O [cytosol] + NADP+ [cytosol]. (No1), encoded by CYP3A43.
- 2.1786e-05 prot_P10635 [extracellular] + pmet_HMR_0938 [cytosol] → 17-HETE [cytosol] + H2O [cytosol] + NADP+ [cytosol]. (No2), encoded by CYP2D6.
- 2.1786e-05 prot_P20815 [extracellular] + pmet_HMR_0938 [cytosol] → 17-HETE [cytosol] + H2O [cytosol] + NADP+ [cytosol]. (No3), encoded by CYP3A5.
- 2.1786e-05 prot_P33260 [extracellular] + pmet_HMR_0938 [cytosol] → 17-HETE [cytosol] + H2O [cytosol] + NADP+ [cytosol]. (No4), encoded by CYP2C18.
- 1.177e-05 prot_P05181 [extracellular] + pmet_HMR_0938 [cytosol] → 17-HETE [cytosol] + H2O [cytosol] + NADP+ [cytosol]. (No5), encoded by CYP2E1.
- 2.1786e-05 prot_P51589 [extracellular] + pmet_HMR_0938 [cytosol] → 17-HETE [cytosol] + H2O [cytosol] + NADP+ [cytosol]. (No6), encoded by CYP2J2.
- 5.3163e-06 prot_P11511 [extracellular] + pmet_HMR_0938 [cytosol] → 17-HETE [cytosol] + H2O [cytosol] + NADP+ [cytosol]. (No7), encoded by CYP19A1.

Subsystem: Arachidonic acid metabolism